B_fragilis_HM_709 (behzadk/ParaGEM): Fatty acid synthesis
Organism: an organism or community that the file does not name
3 reactions and 2 genes.
The model file names no subsystems; reactions are grouped by the subsystem or pathway that their identifiers have in BiGG, VMH, KEGG or MetaCyc, so a group may be only a fragment of its pathway.

1. B-ketoacyl synthetase (octadecanoate) (KAS13), EC 2.3.1.41
   Acetyl-CoA + 23 H+ + 8 Malonyl-CoA + 16 NADPH => 8 CO2 + 9 CoA + 7 H2O + 16 NADP+ + Octadecanoate (n-C18:0)  (cytosol)
   Genes: EIK38559_1 and EIK39108_1

2. B-ketoacyl synthetase (n-C18:1) (KAS17)
   Acetyl-CoA + 22 H+ + 8 Malonyl-CoA + 15 NADPH => 8 CO2 + 9 CoA + 7 H2O + 15 NADP+ + Octadecenoate (n-C18:1)  (cytosol)
   Genes: EIK38559_1 and EIK39108_1

3. B-ketoacyl synthetase (n-C16:1) (KAS7)
   Acetyl-CoA + 19 H+ + 7 Malonyl-CoA + 13 NADPH => 7 CO2 + 8 CoA + 6 H2O + Hexadecenoate (n-C16:1) + 13 NADP+  (cytosol)
   Genes: EIK38559_1 and EIK39108_1